Lactobacillus rhamnosus strain Lrh38 (Tjmoutinho/Lactobacillus): Folate biosynthesis
Organism: Lacticaseibacillus rhamnosus
4 reactions and 2 genes.
The model file names no subsystems; reactions are grouped by the subsystem or pathway that their identifiers have in BiGG, VMH, KEGG or MetaCyc, so a group may be only a fragment of its pathway.

1. 5,6,7,8-tetrahydrobiopterin:NAD+ oxidoreductase, EC 1.5.1.34, 1.6.99.7
   NADH + H+ + Dihydrobiopterin <=> NAD + Tetrahydrobiopterin  (cytosol)
   Genes: 47715_._279_._peg_._1213

2. 5,6,7,8-tetrahydrobiopterin:NADP+ oxidoreductase, EC 1.5.1.34
   NADPH + H+ + Dihydrobiopterin <=> NADP + Tetrahydrobiopterin  (cytosol)
   Genes: 47715_._279_._peg_._1213

3. 7,8-dihydropteroate:L-glutamate ligase (ADP-forming), EC 6.3.2.12, 6.3.2.17
   ATP + L-Glutamate + Dihydropteroate => ADP + Phosphate + H+ + Dihydrofolate  (cytosol)
   Genes: 47715_._279_._peg_._2528 and 47715_._279_._peg_._2528

4. Tetrahydrofolate:L-glutamate gamma-ligase (ADP-forming), EC 6.3.2.17
   ATP + L-Glutamate + Tetrahydrofolate => ADP + Phosphate + H+ + THF-L-glutamate  (cytosol)
   Genes: 47715_._279_._peg_._2528 and 47715_._279_._peg_._2528

Genes: 47715_._279_._peg_._1213, 47715_._279_._peg_._2528